TCA Cycle (SMP0512372)

Organism: Escherichia coli S88
Category: Metabolite Pathway / Metabolic
Propagated by homology from SMP0000802

Description
The citric acid cycle (also named tricarboxylic acid (TCA) cycle or the Krebs cycle), is a collection of 9 enzyme-catalyzed chemical reactions that occur in all living cells undergoing aerobic respiration. The citric acid cycle itself was officially identified in 1937 by Hans Adolf Krebs, who received the Nobel Prize for this discovery in 1953. In eukaryotes, the citric acid cycle occurs in the mitochondria. In prokaryotes, the TCA cycle occurs in the cytoplasm. The TCA cycle starts with acetyl-CoA, which is the “fuel†for the entire cycle. This important molecule comes from the breakdown of glycogen (a stored form of glucose), fats, and many amino acids. At beginning, acetyl-CoA first transfers its 2-carbon acetyl group to the 4-carbon acceptor compound called oxaloacetate to form the 6-carbon compound (citrate) for which the cycle is named. The resulting citrate will have numbers of chemical transformations, whereby it loses one carboxyl group (leading to the 5-carbon compound called alpha-ketoglutarate) and then a second carboxyl group (leading to the 4-carbon compound called succinate). Succinate molecule is further oxidized to fumarate, then malate and finally oxaloacetate. The regeneration of the 4-carbon oxaloacetate, allows the TCA cycle to continue. Oxidation step generates energy that is transferring energy-rich electrons for NAD+ to form NADH in TCA cycle. Each acetyl group will generate 3 NADH in TCA cycle.

References
PMID 9421904, PMID 1541275, PMID 9097039, PMID 8202364, PMID 9278503, PMID 16738553, PMID 9352899, PMID 3112144, PMID 8905232, PMID 6376123, PMID 6376124, PMID 6352260, PMID 3002435, PMID 9097040